One subsystem of Path2Models BMID000000142160, a genome-scale metabolic model of Clostridium difficile BI1: 5 reactions and 5 genes.
The model assigns no subsystems; reactions are grouped by the KEGG pathway of their KEGG reaction, so a group may be only a fragment of its pathway. Arrows are two-way because the pipeline did not curate directions.

- H2O + 5,6-dihydrouracil ⇌ H(+) + N-carbamoyl-beta-alaninate in the intracellular. 5,6-Dihydrouracil amidohydrolase (EC 3.5.2.2), encoded by CDBI1_10070 or CDBI1_15525.
- H(+) + 5'-S-methyl-5'-thioadenosine + spermine(4+) ⇌ spermidine(3+) + S-adenosylmethioninaminium in the intracellular. S-adenosylmethioninamine:spermidine 3-aminopropyltransferase (EC 2.5.1.16, 2.5.1.22), encoded by CDBI1_04305.
- 3-oxopropanoate + L-glutamate ⇌ beta-alanine zwitterion + 2-oxoglutarate in the intracellular. beta-alanine:2-oxoglutarate aminotransferase (EC 2.6.1.19, 2.6.1.55), encoded by CDBI1_10460.
- H(+) + diphosphate(3-) + AMP + (R)-pantothenate ⇌ beta-alanine zwitterion + ATP + (R)-pantoate in the intracellular. (R)-Pantoate:beta-alanine ligase (AMP-forming) (EC 6.3.2.1), encoded by CDBI1_07075.
- 3-oxopropanoate + L-alanine zwitterion ⇌ beta-alanine zwitterion + pyruvate in the intracellular. L-Alanine:3-oxopropanoate aminotransferase (EC 2.6.1.18), encoded by CDBI1_10460.

Genes: CDBI1_10070, CDBI1_15525, CDBI1_04305, CDBI1_10460, CDBI1_07075

Subsystem: beta-Alanine metabolism